Pentose and glucuronate interconversions in Peptostreptococcus stomatis DSM 17678
Subsystem of AGORA 1.03 Peptostreptococcus stomatis DSM 17678, a genome-scale metabolic model of Peptostreptococcus stomatis DSM 17678. It holds 3 reactions and 3 genes.

1. L-ribulose-5-phosphate 3-epimerase (RB5PE)
   L-Ribulose 5-phosphate <=> L-Xylulose 5-phosphate  (cytosol)
   Genes: 596315.3.peg.1453

2. UDPglucoseNAD+ oxidoreductase (UDPGDr)
   H2O + 2 NAD+ + UDPglucose <=> 3 H+ + 2 NADH + UDP-D-glucuronate  (cytosol)
   Genes: g.2602.peg.1211

3. xylose isomerase (XYLI1), EC 5.3.1.5
   aldehydo-D-xylose <=> D-xylulose  (cytosol)
   Genes: g.2602.peg.745

Genes: 596315.3.peg.1453, g.2602.peg.1211, g.2602.peg.745